Biosynthesis of secondary metabolites - Arcobacter aquimarinus (part 2 of 2)
KEGG pathway aaqi01110
Organism: Arcobacter aquimarinus (Prokaryotes > Bacteria > Campylobacterota > Arcobacter)
Projected from a reference pathway through KEGG orthologs, so not all of it need apply to this organism.

## Further reactions
* L-Arogenate <=> L-Phenylalanine. L-Arogenate <=> L-Phenylalanine + H2O + CO2 (R00691, EC 4.2.1.51). Catalysed by chorismate mutase / prephenate dehydratase: AAQM_0990, pheA.
* trans,trans-Farnesyl diphosphate <=> di-trans,poly-cis-Undecaprenyl diphosphate. trans,trans-Farnesyl diphosphate + 8 Isopentenyl diphosphate <=> di-trans,poly-cis-Undecaprenyl diphosphate + 8 Diphosphate (R06447, EC 2.5.1.31). Catalysed by undecaprenyl diphosphate synthase: ispU (AAQM_2362).
* trans,trans-Farnesyl diphosphate <=> all-trans-Octaprenyl diphosphate. trans,trans-Farnesyl diphosphate + 5 Isopentenyl diphosphate <=> all-trans-Octaprenyl diphosphate + 5 Diphosphate (R09248, EC 2.5.1.90). Catalysed by octaprenyl-diphosphate synthase: ispB (AAQM_0449).
* Acyl-carrier protein + Malonyl-CoA <=> Malonyl-[acyl-carrier protein]. Malonyl-CoA + Acyl-carrier protein <=> CoA + Malonyl-[acyl-carrier protein] (R01626, EC 2.3.1.39). Catalysed by [acyl-carrier-protein] S-malonyltransferase: fabD (AAQM_0695).
* Acetyl-CoA <=> Malonyl-CoA. ATP + Acetyl-CoA + HCO3- <=> ADP + Orthophosphate + Malonyl-CoA (R00742, EC 6.4.1.2). Catalysed by acetyl-CoA carboxylase, biotin carboxylase subunit: accC (AAQM_0039); acetyl-CoA carboxylase carboxyl transferase subunit alpha: accA (AAQM_2225); acetyl-CoA carboxylase carboxyl transferase subunit beta: accD (AAQM_0511); acetyl-CoA carboxylase biotin carboxyl carrier protein: accB (AAQM_0038).
* Acetate <=> Acetyl-CoA. ATP + Acetate + CoA <=> AMP + Diphosphate + Acetyl-CoA (R00235, EC 6.2.1.1). Catalysed by acetyl-CoA synthetase: AAQM_2071.
* Propanoyl-CoA + Acetyl-CoA <=> 2-Methylacetoacetyl-CoA. Propanoyl-CoA + Acetyl-CoA <=> CoA + 2-Methylacetoacetyl-CoA (R00927, EC 2.3.1.16). Catalysed by acetyl-CoA acyltransferase: fadI.
* Acetaldehyde <=> Acetate. Acetaldehyde + NADP+ + H2O <=> Acetate + NADPH + H+ (R00711, EC 1.2.1.-). Catalysed by aldehyde dehydrogenase: aldB (AAQM_0438).
* Malonyl-CoA <=> Dodecanoyl-[acyl-carrier protein]. Malonyl-CoA + Acetyl-CoA <=> Dodecanoyl-[acyl-carrier protein] (R11671). Catalysed by 3-oxoacyl-[acyl-carrier protein] reductase: AAQM_0201, fabG (AAQM_2222); enoyl-[acyl-carrier protein] reductase I: fabI (AAQM_2284); [acyl-carrier-protein] S-malonyltransferase: fabD.
* L-Aspartate <=> Oxaloacetate. L-Aspartate + 2-Oxoglutarate <=> Oxaloacetate + L-Glutamate (R00355, EC 2.6.1.1). Catalysed by aspartate aminotransferase: aspB.
* Oxaloacetate <=> Phosphoenolpyruvate. ATP + Oxaloacetate <=> ADP + Phosphoenolpyruvate + CO2 (R00341, EC 4.1.1.49). Catalysed by phosphoenolpyruvate carboxykinase (ATP): pckA (AAQM_1292).
* Pyruvate <=> Phosphoenolpyruvate. ATP + Pyruvate <=> ADP + Phosphoenolpyruvate (R00200, EC 2.7.1.40). Catalysed by pyruvate kinase: pykF (AAQM_0323).
* Pyruvate <=> Acetyl-CoA. 2 Reduced ferredoxin + Acetyl-CoA + CO2 + 2 H+ <=> 2 Oxidized ferredoxin + Pyruvate + CoA (R01196, EC 1.2.7.1, 1.2.7.11). Catalysed by pyruvate ferredoxin oxidoreductase alpha subunit: porA (AAQM_0154); pyruvate ferredoxin oxidoreductase beta subunit: porB (AAQM_0153); pyruvate ferredoxin oxidoreductase delta subunit: porD (AAQM_0155); 2-oxoglutarate/2-oxoacid ferredoxin oxidoreductase subunit alpha: oorA (AAQM_0887); 2-oxoglutarate/2-oxoacid ferredoxin oxidoreductase subunit beta: oorB (AAQM_0886).
* 4-Coumarate <=> 4-Hydroxystyrene. 4-Coumarate <=> 4-Hydroxystyrene + CO2 (R02952, EC 4.1.1.102). Catalysed by flavin prenyltransferase: ubiX.
* Sinapyl alcohol <=> Syringyl lignin (R03919, EC 1.11.1.21). Catalysed by catalase-peroxidase: AAQM_0735.
* L-Tyrosine <=> 3-(4-Hydroxyphenyl)pyruvate. L-Tyrosine + 2-Oxoglutarate <=> 3-(4-Hydroxyphenyl)pyruvate + L-Glutamate (R00734, EC 2.6.1.1, 2.6.1.9). Catalysed by aspartate aminotransferase: aspB; histidinol-phosphate aminotransferase: hisC.
* Coniferyl alcohol <=> Guaiacyl lignin (R02596, EC 1.11.1.21). Catalysed by catalase-peroxidase: AAQM_0735.
* 4-Coumaryl alcohol <=> p-Hydroxyphenyl lignin (R04007, EC 1.11.1.21). Catalysed by catalase-peroxidase: AAQM_0735.
* Dimethylallyl diphosphate <=> tRNA containing 6-isopentenyladenosine. Dimethylallyl diphosphate + tRNA adenine <=> Diphosphate + tRNA containing 6-isopentenyladenosine (R01122, EC 2.5.1.75). Catalysed by tRNA dimethylallyltransferase: miaA (AAQM_0077).
* Dimethylallyl diphosphate <=> 1-Hydroxy-2-methyl-2-butenyl 4-diphosphate. Dimethylallyl diphosphate + 2 Oxidized ferredoxin + H2O <=> 1-Hydroxy-2-methyl-2-butenyl 4-diphosphate + 2 Reduced ferredoxin + 2 H+ (R08210, EC 1.17.7.4). Catalysed by 4-hydroxy-3-methylbut-2-en-1-yl diphosphate reductase: ispH.
* Chorismate <=> 3-[(1-Carboxyvinyl)oxy]benzoate. Chorismate <=> 3-[(1-Carboxyvinyl)oxy]benzoate + H2O (R10666, EC 4.2.1.151). Catalysed by chorismate dehydratase: mqnA2 (AAQM_2171).
* 3-[(1-Carboxyvinyl)oxy]benzoate <=> 6-Amino-6-deoxyfutalosine. S-Adenosyl-L-methionine + 3-[(1-Carboxyvinyl)oxy]benzoate + H2O <=> 6-Amino-6-deoxyfutalosine + L-Methionine + HCO3- (R10667, EC 2.5.1.120). Catalysed by aminodeoxyfutalosine synthase: AAQM_0315.
* 6-Amino-6-deoxyfutalosine <=> Dehypoxanthine futalosine. 6-Amino-6-deoxyfutalosine + H2O <=> Dehypoxanthine futalosine + Adenine (R10668, EC 3.2.2.30). Catalysed by adenosylhomocysteine/aminodeoxyfutalosine nucleosidase: pfs (AAQM_0696).
* Dehypoxanthine futalosine <=> Cyclic dehypoxanthine futalosine. Dehypoxanthine futalosine + S-Adenosyl-L-methionine <=> Cyclic dehypoxanthine futalosine + 5'-Deoxyadenosine + L-Methionine (R08588, EC 1.21.98.1). Catalysed by cyclic dehypoxanthinyl futalosine synthase: mqnC (AAQM_1276).
* Cyclic dehypoxanthine futalosine <=> 1,4-Dihydroxy-6-naphthoate. Cyclic dehypoxanthine futalosine <=> 1,4-Dihydroxy-6-naphthoate + Glycerone (R08589, EC 4.1.99.29). Catalysed by 5,8-dihydroxy-2-naphthoate synthase: mqnD (AAQM_2394).
* 6-Amino-6-deoxyfutalosine <=> Futalosine. 6-Amino-6-deoxyfutalosine + H2O <=> Futalosine + Ammonia (R10695, EC 3.5.4.40). Catalysed by aminodeoxyfutalosine deaminase: AAQM_0538.
* Isochorismate <=> Salicylate. Isochorismate <=> Salicylate + Pyruvate (R06602, EC 4.2.99.21). Catalysed by isochorismate pyruvate lyase: AAQM_1114.
* 2-Oxoglutarate <=> Succinyl-CoA. 2 Reduced ferredoxin + Succinyl-CoA + CO2 + 2 H+ <=> 2 Oxidized ferredoxin + 2-Oxoglutarate + CoA (R01197, EC 1.2.7.11, 1.2.7.3). Catalysed by 2-oxoglutarate/2-oxoacid ferredoxin oxidoreductase subunit alpha: oorA; 2-oxoglutarate/2-oxoacid ferredoxin oxidoreductase subunit beta: oorB; 2-oxoglutarate ferredoxin oxidoreductase subunit delta: oorD (AAQM_0888); 2-oxoglutarate ferredoxin oxidoreductase subunit gamma: oorC (AAQM_0885).
* L-Glutamate <=> 2-Oxoglutarate. 2 L-Glutamate + NADP+ <=> L-Glutamine + 2-Oxoglutarate + NADPH + H+ (R00114, EC 1.4.1.13). Catalysed by glutamate synthase (NADPH) large chain: gltB (AAQM_1997); glutamate synthase (NADPH) small chain: AAQM_0022, gltD (AAQM_1996).
* L-Glutamate <=> L-Glutamyl 5-phosphate. ATP + L-Glutamate <=> ADP + L-Glutamyl 5-phosphate (R00239, EC 2.7.2.11). Catalysed by glutamate 5-kinase: proB (AAQM_0674).
* L-Glutamate <=> N-Acetyl-L-glutamate. Acetyl-CoA + L-Glutamate <=> CoA + N-Acetyl-L-glutamate (R00259, EC 2.3.1.1). Catalysed by amino-acid N-acetyltransferase: AAQM_1078; glutamate N-acetyltransferase / amino-acid N-acetyltransferase: argJ (AAQM_1961).
* N-Acetyl-L-glutamate <=> N-Acetyl-L-glutamate 5-phosphate. ATP + N-Acetyl-L-glutamate <=> ADP + N-Acetyl-L-glutamate 5-phosphate (R02649, EC 2.7.2.8). Catalysed by acetylglutamate kinase: argB (AAQM_2210).
* L-Glutamate + L-Aspartate 4-semialdehyde <=> 2-Oxoglutarate + L-2,4-Diaminobutanoate (R06977, EC 2.6.1.76). Catalysed by diaminobutyrate-2-oxoglutarate transaminase: ectB (AAQM_0637).
* Uroporphyrinogen I <=> Coproporphyrinogen I. Uroporphyrinogen I <=> Coproporphyrinogen I + 4 CO2 (R04972, EC 4.1.1.37). Catalysed by uroporphyrinogen decarboxylase: hemE.
* Heme <=> Biliverdin-IX-delta. Heme + 3 Reduced acceptor + 3 Oxygen <=> Biliverdin-IX-delta + CO + Fe2+ + 3 Acceptor + 3 H2O (R11816, EC 1.14.99.58). Catalysed by heme oxygenase (biliverdin-IX-beta and delta-forming): AAQM_1047.
* 3-Phospho-D-glycerate <=> 3-Phospho-D-glyceroyl phosphate. ATP + 3-Phospho-D-glycerate <=> ADP + 3-Phospho-D-glyceroyl phosphate (R01512, EC 2.7.2.3). Catalysed by phosphoglycerate kinase: pgk (AAQM_2286).
* 3-Phospho-D-glycerate <=> 3-Phosphonooxypyruvate. 3-Phospho-D-glycerate + NAD+ <=> 3-Phosphonooxypyruvate + NADH + H+ (R01513, EC 1.1.1.95). Catalysed by D-3-phosphoglycerate dehydrogenase / 2-oxoglutarate reductase: serA (AAQM_2232).
* L-Serine <=> Pyruvate. L-Serine <=> Pyruvate + Ammonia (R00220, EC 4.3.1.19). Catalysed by threonine dehydratase: ilvA (AAQM_2206).
* L-Serine <=> O-Phospho-L-serine. O-Phospho-L-serine + H2O <=> L-Serine + Orthophosphate (R00582, EC 3.1.3.3). Catalysed by phosphoserine phosphatase: serB (AAQM_0288).
* L-Cystathionine <=> L-Homocysteine. L-Cystathionine + H2O <=> L-Homocysteine + Ammonia + Pyruvate (R01286, EC 4.4.1.13). Catalysed by cysteine-S-conjugate beta-lyase: metC (AAQM_1890); cysteine-S-conjugate beta-lyase: AAQM_0385.
* L-Homocysteine <=> L-Methionine. 5-Methyltetrahydrofolate + L-Homocysteine <=> Tetrahydrofolate + L-Methionine (R00946, EC 2.1.1.13). Catalysed by 5-methyltetrahydrofolate--homocysteine methyltransferase: metH (AAQM_0131).
* 2-(2'-Methylthio)ethylmalic acid <=> 3-(2'-Methylthio)ethylmalic acid (R08620, EC 4.2.1.170). Catalysed by 3-isopropylmalate/(R)-2-methylmalate dehydratase large subunit: leuC.
* 2-Oxo-5-methylthiopentanoic acid <=> Homomethionine. 2-Oxo-5-methylthiopentanoic acid + L-Amino acid <=> Homomethionine + 2-Oxo acid (R08622, EC 2.6.1.-). Catalysed by branched-chain amino acid aminotransferase: ilvE.
* L-Homocysteine <=> L-Methionine. 5-Methyltetrahydropteroyltri-L-glutamate + L-Homocysteine <=> Tetrahydropteroyltri-L-glutamate + L-Methionine (R04405, EC 2.1.1.14). Catalysed by 5-methyltetrahydropteroyltriglutamate--homocysteine methyltransferase: metE (AAQM_2205).
* 2-Phospho-D-glycerate <=> Phosphoenolpyruvate. 2-Phospho-D-glycerate <=> Phosphoenolpyruvate + H2O (R00658, EC 4.2.1.11). Catalysed by enolase 1/2/3: eno (AAQM_2387).
* 2-Phospho-D-glycerate <=> 3-Phospho-D-glycerate (R01518, EC 5.4.2.12). Catalysed by 2,3-bisphosphoglycerate-independent phosphoglycerate mutase: pgm (AAQM_2163).
* Ammonia <=> L-Glutamine. L-Glutamine + H2O <=> L-Glutamate + Ammonia (R00256, EC 3.5.1.2, 6.3.5.5). Catalysed by glutaminase: glsA (AAQM_2539); carbamoyl-phosphate synthase large subunit: carB; carbamoyl-phosphate synthase small subunit: carA; phosphoribosylformylglycinamidine synthase subunit PurQ / glutaminase: purQ (AAQM_2295).
* L-Proline <=> (S)-1-Pyrroline-5-carboxylate. L-Proline + NAD+ <=> (S)-1-Pyrroline-5-carboxylate + NADH + H+ (R01248, EC 1.5.1.2). Catalysed by pyrroline-5-carboxylate reductase: proC (AAQM_1840).
* L-Proline <=> (S)-1-Pyrroline-5-carboxylate. L-Proline + NADP+ <=> (S)-1-Pyrroline-5-carboxylate + NADPH + H+ (R01251, EC 1.5.1.2). Catalysed by pyrroline-5-carboxylate reductase: proC.
* CDP-diacylglycerol <=> Phosphatidylserine. CDP-diacylglycerol + L-Serine <=> CMP + Phosphatidylserine (R01800, EC 2.7.8.8). Catalysed by CDP-diacylglycerol---serine O-phosphatidyltransferase: pssA (AAQM_1222).
* Phosphatidylserine <=> Phosphatidylethanolamine. Phosphatidylserine <=> Phosphatidylethanolamine + CO2 (R02055, EC 4.1.1.65). Catalysed by phosphatidylserine decarboxylase: psd (AAQM_2348).
* Phosphatidate <=> CDP-diacylglycerol. CTP + Phosphatidate <=> Diphosphate + CDP-diacylglycerol (R01799, EC 2.7.7.41). Catalysed by phosphatidate cytidylyltransferase: cdsA (AAQM_0213).
* Phosphatidate <=> 1-Acyl-sn-glycerol 3-phosphate. Phosphatidate + CoA <=> 1-Acyl-sn-glycerol 3-phosphate + Acyl-CoA (R02241, EC 2.3.1.51). Catalysed by 1-acyl-sn-glycerol-3-phosphate acyltransferase: plsC (AAQM_2293).
* 1,2-Diacyl-sn-glycerol <=> Phosphatidate. ATP + 1,2-Diacyl-sn-glycerol <=> ADP + Phosphatidate (R02240, EC 2.7.1.107). Catalysed by diacylglycerol kinase (ATP): dgkA (AAQM_2530).
* Phosphatidylcholine <=> (9Z,12Z,15Z)-Octadecatrienoic acid. Phosphatidylcholine + H2O <=> 1-Acyl-sn-glycero-3-phosphocholine + (9Z,12Z,15Z)-Octadecatrienoic acid (R07859, EC 3.1.1.4). Catalysed by phospholipase A1/A2: pldA (AAQM_0880).
* Phosphatidylcholine <=> (9Z,12Z,15Z)-Octadecatrienoic acid. Phosphatidylcholine + H2O <=> 2-Acyl-sn-glycero-3-phosphocholine + (9Z,12Z,15Z)-Octadecatrienoic acid (R07860, EC 3.1.1.32). Catalysed by phospholipase A1/A2: pldA.
* ADP <=> ATP. ATP + NDP <=> ADP + Nucleoside triphosphate (R00331, EC 2.7.4.6). Catalysed by nucleoside-diphosphate kinase: ndk (AAQM_0338).
* L-Glutamate 5-semialdehyde <=> L-Glutamyl 5-phosphate. L-Glutamate 5-semialdehyde + Orthophosphate + NADP+ <=> L-Glutamyl 5-phosphate + NADPH + H+ (R03313, EC 1.2.1.41). Catalysed by glutamate-5-semialdehyde dehydrogenase: proA (AAQM_1921).
* N-Acetyl-L-glutamate 5-semialdehyde <=> N-Acetyl-L-glutamate 5-phosphate. N-Acetyl-L-glutamate 5-semialdehyde + Orthophosphate + NADP+ <=> N-Acetyl-L-glutamate 5-phosphate + NADPH + H+ (R03443, EC 1.2.1.38). Catalysed by N-acetyl-gamma-glutamyl-phosphate reductase: argC (AAQM_1797).
* S-Adenosylmethioninamine + Putrescine <=> Spermidine. S-Adenosylmethioninamine + Putrescine <=> 5'-Methylthioadenosine + Spermidine (R01920, EC 2.5.1.16). Catalysed by spermidine synthase: speE (AAQM_0103).
* sn-Glycerol 3-phosphate <=> Glycerone phosphate. sn-Glycerol 3-phosphate + NAD+ <=> Glycerone phosphate + NADH + H+ (R00842, EC 1.1.1.94). Catalysed by glycerol-3-phosphate dehydrogenase (NAD(P)+): gpsA (AAQM_0027).
* sn-Glycerol 3-phosphate <=> Glycerone phosphate. sn-Glycerol 3-phosphate + NADP+ <=> Glycerone phosphate + NADPH + H+ (R00844, EC 1.1.1.94). Catalysed by glycerol-3-phosphate dehydrogenase (NAD(P)+): gpsA.
* sn-Glycerol 3-phosphate <=> 1-Acyl-sn-glycerol 3-phosphate. Acyl phosphate + sn-Glycerol 3-phosphate <=> 1-Acyl-sn-glycerol 3-phosphate + Orthophosphate (R12241, EC 2.3.1.275). Catalysed by acyl phosphate:glycerol-3-phosphate acyltransferase: plsY (AAQM_2246).
* D-Ribulose 5-phosphate <=> D-Xylulose 5-phosphate (R01529, EC 5.1.3.1). Catalysed by ribulose-phosphate 3-epimerase: rpe (AAQM_0881).
* 2-Polyprenyl-6-methoxy-1,4-benzoquinone <=> 2-Polyprenyl-3-methyl-6-methoxy-1,4-benzoquinone. 2-Polyprenyl-6-methoxy-1,4-benzoquinone + S-Adenosyl-L-methionine <=> 2-Polyprenyl-3-methyl-6-methoxy-1,4-benzoquinone + S-Adenosyl-L-homocysteine (R08774). Catalysed by demethylmenaquinone methyltransferase / 2-methoxy-6-polyprenyl-1,4-benzoquinol methylase: ubiE.
* D-Fructose 1,6-bisphosphate <=> Glycerone phosphate + D-Glyceraldehyde 3-phosphate (R01068, EC 4.1.2.13). Catalysed by fructose-bisphosphate aldolase, class II: fbaA (AAQM_0431).
* D-Glyceraldehyde 3-phosphate <=> Glycerone phosphate (R01015, EC 5.3.1.1). Catalysed by triosephosphate isomerase (TIM): tpiA (AAQM_2285).
* D-Glyceraldehyde 3-phosphate <=> 3-Phospho-D-glyceroyl phosphate. D-Glyceraldehyde 3-phosphate + Orthophosphate + NAD+ <=> 3-Phospho-D-glyceroyl phosphate + NADH + H+ (R01061, EC 1.2.1.12). Catalysed by glyceraldehyde 3-phosphate dehydrogenase (phosphorylating): AAQM_0105, gapA (AAQM_2287).
* D-Glyceraldehyde 3-phosphate + D-Fructose 6-phosphate <=> D-Erythrose 4-phosphate + D-Xylulose 5-phosphate. D-Fructose 6-phosphate + D-Glyceraldehyde 3-phosphate <=> D-Erythrose 4-phosphate + D-Xylulose 5-phosphate (R01067, EC 2.2.1.1). Catalysed by transketolase: tkt (AAQM_0245).
* D-Glyceraldehyde 3-phosphate + Sedoheptulose 7-phosphate <=> D-Xylulose 5-phosphate + D-Ribose 5-phosphate. Sedoheptulose 7-phosphate + D-Glyceraldehyde 3-phosphate <=> D-Ribose 5-phosphate + D-Xylulose 5-phosphate (R01641, EC 2.2.1.1). Catalysed by transketolase: tkt.
* D-Ribose 5-phosphate <=> 5-Phospho-alpha-D-ribose 1-diphosphate. ATP + D-Ribose 5-phosphate <=> AMP + 5-Phospho-alpha-D-ribose 1-diphosphate (R01049, EC 2.7.6.1). Catalysed by ribose-phosphate pyrophosphokinase: prs (AAQM_0531).
* D-Ribose 5-phosphate <=> D-Ribulose 5-phosphate (R01056, EC 5.3.1.6). Catalysed by ribose 5-phosphate isomerase B: rpiB (AAQM_1786).
* D-Glyceraldehyde 3-phosphate + Sedoheptulose 7-phosphate <=> D-Erythrose 4-phosphate + D-Fructose 6-phosphate. Sedoheptulose 7-phosphate + D-Glyceraldehyde 3-phosphate <=> D-Erythrose 4-phosphate + D-Fructose 6-phosphate (R08575, EC 2.2.1.2). Catalysed by transaldolase: tal (AAQM_0289).
* D-Fructose 6-phosphate <=> D-Fructose 1,6-bisphosphate. D-Fructose 1,6-bisphosphate + H2O <=> D-Fructose 6-phosphate + Orthophosphate (R00762, EC 3.1.3.11). Catalysed by fructose-1,6-bisphosphatase I: fbp (AAQM_1284).
* L-2-Aminoadipate <=> 2-Oxoadipate. L-2-Aminoadipate + 2-Oxoglutarate <=> 2-Oxoadipate + L-Glutamate (R01939, EC 2.6.1.39). Catalysed by 2-aminoadipate transaminase: AAQM_2199.
* Indole <=> L-Tryptophan. L-Serine + Indole <=> L-Tryptophan + H2O (R00674, EC 4.2.1.20). Catalysed by tryptophan synthase alpha chain: trpA; tryptophan synthase beta chain: trpB2, trpB1.
* L-Arginine <=> Agmatine. L-Arginine <=> Agmatine + CO2 (R00566, EC 4.1.1.19). Catalysed by arginine decarboxylase: speA (AAQM_1060).
* Agmatine <=> Putrescine. Agmatine + H2O <=> Putrescine + Urea (R01157, EC 3.5.3.11). Catalysed by agmatinase: speB (AAQM_0707).
* Agmatine <=> N1-[(S)-3-amino-3-carboxypropyl]agmatine. N1-[(S)-3-amino-3-carboxypropyl]agmatine + NADP+ + H2O <=> Agmatine + L-Aspartate 4-semialdehyde + NADPH + H+ (R13291, EC 1.5.1.55). Catalysed by carboxyaminopropylagmatine dehydrogenase: AAQM_1865.
* N1-[(S)-3-amino-3-carboxypropyl]agmatine <=> N1-(3-Aminopropyl)agmatine. N1-[(S)-3-amino-3-carboxypropyl]agmatine <=> N1-(3-Aminopropyl)agmatine + CO2 (R13284, EC 4.1.1.127). Catalysed by carboxyaminopropylagmatine decarboxylase: nspC (AAQM_1863).
* Prephenate <=> 3-(4-Hydroxyphenyl)pyruvate. Prephenate + NAD+ <=> 3-(4-Hydroxyphenyl)pyruvate + CO2 + NADH + H+ (R01728, EC 1.3.1.12). Catalysed by prephenate dehydrogenase: tyrA (AAQM_1274).
* Isocitrate <=> Oxalosuccinate. Isocitrate + NADP+ <=> Oxalosuccinate + NADPH + H+ (R01899, EC 1.1.1.42). Catalysed by isocitrate dehydrogenase: icd (AAQM_1188).
* Oxalosuccinate <=> 2-Oxoglutarate. Oxalosuccinate <=> 2-Oxoglutarate + CO2 (R00268, EC 1.1.1.42). Catalysed by isocitrate dehydrogenase: icd.
* (S)-Malate <=> Oxaloacetate. (S)-Malate + Quinone <=> Oxaloacetate + Hydroquinone (R00361, EC 1.1.5.4). Catalysed by malate dehydrogenase (quinone): mqo (AAQM_0563).
* (S)-Malate <=> Fumarate. (S)-Malate <=> Fumarate + H2O (R01082, EC 4.2.1.2). Catalysed by fumarate hydratase, class I: fumA (AAQM_2074); fumarate hydratase, class II: fumC (AAQM_0998).
* D-Glucose 1-phosphate <=> alpha-D-Glucose 6-phosphate (R00959, EC 5.4.2.2). Catalysed by phosphomannomutase / phosphoglucomutase: AAQM_0856, AAQM_1928.
* alpha-D-Glucose 6-phosphate <=> beta-D-Glucose 6-phosphate (R02739, EC 5.3.1.9). Catalysed by glucose-6-phosphate isomerase: pgi (AAQM_0854).
* alpha-D-Glucose 6-phosphate <=> beta-D-Fructose 6-phosphate (R02740, EC 5.3.1.9). Catalysed by glucose-6-phosphate isomerase: pgi.
* alpha-D-Glucose 6-phosphate <=> D-Fructose 6-phosphate (R13199, EC 5.3.1.9). Catalysed by glucose-6-phosphate isomerase: pgi.
* D-Glucose 1-phosphate <=> D-Glucose 6-phosphate (R08639, EC 5.4.2.2). Catalysed by phosphomannomutase / phosphoglucomutase: AAQM_0856, AAQM_1928.
* D-Glucose 6-phosphate <=> D-Fructose 6-phosphate (R00771, EC 5.3.1.9). Catalysed by glucose-6-phosphate isomerase: pgi.
* 1D-myo-Inositol 3-phosphate <=> myo-Inositol. 1D-myo-Inositol 3-phosphate + H2O <=> myo-Inositol + Orthophosphate (R01187, EC 3.1.3.25). Catalysed by myo-inositol-1(or 4)-monophosphatase: suhB (AAQM_0506), AAQM_1995.
* L-Homoserine <=> O-Succinyl-L-homoserine. Succinyl-CoA + L-Homoserine <=> CoA + O-Succinyl-L-homoserine (R01777, EC 2.3.1.46). Catalysed by homoserine O-acetyltransferase/O-succinyltransferase: metX (AAQM_1103).
* O-Succinyl-L-homoserine <=> Succinate + L-Cystathionine. O-Succinyl-L-homoserine + L-Cysteine <=> L-Cystathionine + Succinate (R03260, EC 2.5.1.48). Catalysed by cystathionine gamma-synthase: AAQM_1891.
* Succinate <=> Fumarate. Quinone + Succinate <=> Hydroquinone + Fumarate (R02164, EC 1.3.5.1). Catalysed by succinate dehydrogenase flavoprotein subunit: frdA (AAQM_0369); succinate dehydrogenase iron-sulfur subunit: frdB (AAQM_0368); succinate dehydrogenase subunit C: frdC (AAQM_0370).
* L-Threonine <=> 2-Oxobutanoate. L-Threonine <=> 2-Oxobutanoate + Ammonia (R00996, EC 4.3.1.19). Catalysed by threonine dehydratase: ilvA.
* Fe-coproporphyrin III <=> Coproporphyrin III. Fe-coproporphyrin III + 2 H+ <=> Coproporphyrin III + Fe2+ (R11329, EC 4.99.1.9). Catalysed by protoporphyrin/coproporphyrin ferrochelatase: hemH1, hemH2.
* Aminofructose 6-phosphate <=> Iminoerythrose 4-phosphate. Aminofructose 6-phosphate + D-Ribose 5-phosphate <=> Iminoerythrose 4-phosphate + Sedoheptulose 7-phosphate (R06590, EC 2.2.1.1). Catalysed by transketolase: tkt.
* AMP <=> ADP. ATP + AMP <=> 2 ADP (R00127, EC 2.7.4.3). Catalysed by adenylate kinase: adkII (AAQM_0824), adk (AAQM_0825).
* IMP <=> 1-(5'-Phosphoribosyl)-5-formamido-4-imidazolecarboxamide. IMP + H2O <=> 1-(5'-Phosphoribosyl)-5-formamido-4-imidazolecarboxamide (R01127, EC 3.5.4.10). Catalysed by phosphoribosylaminoimidazolecarboxamide formyltransferase / IMP cyclohydrolase: purH (AAQM_0643).
* IMP <=> Xanthosine 5'-phosphate. IMP + NAD+ + H2O <=> Xanthosine 5'-phosphate + NADH + H+ (R01130, EC 1.1.1.205). Catalysed by IMP dehydrogenase: guaB (AAQM_1566).
* Xanthosine 5'-phosphate <=> Xanthine. Xanthosine 5'-phosphate + Diphosphate <=> Xanthine + 5-Phospho-alpha-D-ribose 1-diphosphate (R02142, EC 2.4.2.22). Catalysed by xanthine phosphoribosyltransferase: AAQM_0869.
* Xanthosine 5'-phosphate <=> Xanthosine. Xanthosine 5'-phosphate + H2O <=> Xanthosine + Orthophosphate (R02719, EC 3.1.3.5). Catalysed by 5'/3'-nucleotidase: umpG (AAQM_2453).
* Xanthosine <=> Xanthine. Xanthosine + Orthophosphate <=> Xanthine + alpha-D-Ribose 1-phosphate (R02297, EC 2.4.2.1). Catalysed by purine/pyrimidine-nucleoside phosphorylase: AAQM_0863, AAQM_1582.
* L-Asparagine <=> L-Aspartate. L-Asparagine + H2O <=> L-Aspartate + Ammonia (R00485, EC 3.5.1.1). Catalysed by L-asparaginase: AAQM_0701.
* Sulfate <=> Adenylyl sulfate. ATP + Sulfate <=> Diphosphate + Adenylyl sulfate (R00529, EC 2.7.7.4). Catalysed by sulfate adenylyltransferase subunit 1: cysN (AAQM_2505); sulfate adenylyltransferase subunit 2: cysD (AAQM_2504).
* L-Asparagine <=> L-Aspartate. ATP + L-Aspartate + L-Glutamine + H2O <=> AMP + Diphosphate + L-Asparagine + L-Glutamate (R00578, EC 6.3.5.4). Catalysed by asparagine synthase (glutamine-hydrolysing): asnBII (AAQM_0043).
* 5-Phosphoribosylamine <=> 5-Phospho-alpha-D-ribose 1-diphosphate. 5-Phosphoribosylamine + Diphosphate + L-Glutamate <=> L-Glutamine + 5-Phospho-alpha-D-ribose 1-diphosphate + H2O (R01072, EC 2.4.2.14). Catalysed by amidophosphoribosyltransferase: purF (AAQM_2265).
* L-Leucine <=> 4-Methyl-2-oxopentanoate. L-Leucine + 2-Oxoglutarate <=> 4-Methyl-2-oxopentanoate + L-Glutamate (R01090, EC 2.6.1.42). Catalysed by branched-chain amino acid aminotransferase: ilvE.
* Apo-[acyl-carrier protein] <=> Acyl-carrier protein. CoA + Apo-[acyl-carrier protein] <=> Adenosine 3',5'-bisphosphate + Acyl-carrier protein (R01625, EC 2.7.8.7). Catalysed by holo-[acyl-carrier protein] synthase: acpS (AAQM_0285).
* (S)-3-Hydroxybutanoyl-CoA <=> Acetoacetyl-CoA. (S)-3-Hydroxybutanoyl-CoA + NAD+ <=> Acetoacetyl-CoA + NADH + H+ (R01975, EC 1.1.1.35). Catalysed by 3-hydroxyacyl-CoA dehydrogenase / enoyl-CoA hydratase / 3-hydroxybutyryl-CoA epimerase: fadJ (AAQM_1652).
* N-Acetylornithine <=> N-Acetyl-L-glutamate 5-semialdehyde. N-Acetylornithine + 2-Oxoglutarate <=> N-Acetyl-L-glutamate 5-semialdehyde + L-Glutamate (R02283, EC 2.6.1.11). Catalysed by acetylornithine/N-succinyldiaminopimelate aminotransferase: argD (AAQM_0325), argDII (AAQM_1685).
* (S)-3-Hydroxybutanoyl-CoA <=> Crotonoyl-CoA. (S)-3-Hydroxybutanoyl-CoA <=> Crotonoyl-CoA + H2O (R03026, EC 4.2.1.17). Catalysed by 3-hydroxyacyl-CoA dehydrogenase / enoyl-CoA hydratase / 3-hydroxybutyryl-CoA epimerase: fadJ.
* 5-Phosphoribosylamine <=> 5'-Phosphoribosylglycinamide. ATP + 5-Phosphoribosylamine + Glycine <=> ADP + Orthophosphate + 5'-Phosphoribosylglycinamide (R04144, EC 6.3.4.13). Catalysed by phosphoribosylamine---glycine ligase: purD (AAQM_1233).
* 5'-Phosphoribosylglycinamide <=> 5'-Phosphoribosyl-N-formylglycinamide. 10-Formyltetrahydrofolate + 5'-Phosphoribosylglycinamide <=> Tetrahydrofolate + 5'-Phosphoribosyl-N-formylglycinamide (R04325, EC 2.1.2.2). Catalysed by phosphoribosylglycinamide formyltransferase 1: purN (AAQM_2542).
* 5'-Phosphoribosyl-N-formylglycinamide <=> 2-(Formamido)-N1-(5'-phosphoribosyl)acetamidine. ATP + 5'-Phosphoribosyl-N-formylglycinamide + L-Glutamine + H2O <=> ADP + Orthophosphate + 2-(Formamido)-N1-(5'-phosphoribosyl)acetamidine + L-Glutamate (R04463, EC 6.3.5.3). Catalysed by phosphoribosylformylglycinamidine synthase subunit PurS: purS (AAQM_2296); phosphoribosylformylglycinamidine synthase subunit PurQ / glutaminase: purQ; phosphoribosylformylglycinamidine synthase subunit PurL: purL (AAQM_0642).
* 2-(Formamido)-N1-(5'-phosphoribosyl)acetamidine <=> Aminoimidazole ribotide. ATP + 2-(Formamido)-N1-(5'-phosphoribosyl)acetamidine <=> ADP + Orthophosphate + Aminoimidazole ribotide (R04208, EC 6.3.3.1). Catalysed by phosphoribosylformylglycinamidine cyclo-ligase: purM (AAQM_0104).
* Aminoimidazole ribotide <=> 5-Carboxyamino-1-(5-phospho-D-ribosyl)imidazole. ATP + Aminoimidazole ribotide + HCO3- <=> ADP + Orthophosphate + 5-Carboxyamino-1-(5-phospho-D-ribosyl)imidazole (R07404, EC 6.3.4.18). Catalysed by 5-(carboxyamino)imidazole ribonucleotide synthase: purK (AAQM_0422).
* 5-Carboxyamino-1-(5-phospho-D-ribosyl)imidazole <=> 1-(5-Phospho-D-ribosyl)-5-amino-4-imidazolecarboxylate (R07405, EC 5.4.99.18). Catalysed by 5-(carboxyamino)imidazole ribonucleotide mutase: purE (AAQM_0423), purE2 (AAQM_2129).
* 1-(5-Phospho-D-ribosyl)-5-amino-4-imidazolecarboxylate <=> 1-(5'-Phosphoribosyl)-5-amino-4-(N-succinocarboxamide)-imidazole. ATP + 1-(5-Phospho-D-ribosyl)-5-amino-4-imidazolecarboxylate + L-Aspartate <=> ADP + Orthophosphate + 1-(5'-Phosphoribosyl)-5-amino-4-(N-succinocarboxamide)-imidazole (R04591, EC 6.3.2.6). Catalysed by phosphoribosylaminoimidazole-succinocarboxamide synthase: purC (AAQM_2297).
* 1-(5'-Phosphoribosyl)-5-amino-4-(N-succinocarboxamide)-imidazole <=> 1-(5'-Phosphoribosyl)-5-amino-4-imidazolecarboxamide. 1-(5'-Phosphoribosyl)-5-amino-4-(N-succinocarboxamide)-imidazole <=> Fumarate + 1-(5'-Phosphoribosyl)-5-amino-4-imidazolecarboxamide (R04559, EC 4.3.2.2). Catalysed by adenylosuccinate lyase: purB (AAQM_0011).
* 1-(5'-Phosphoribosyl)-5-amino-4-imidazolecarboxamide <=> 1-(5'-Phosphoribosyl)-5-formamido-4-imidazolecarboxamide. 10-Formyltetrahydrofolate + 1-(5'-Phosphoribosyl)-5-amino-4-imidazolecarboxamide <=> Tetrahydrofolate + 1-(5'-Phosphoribosyl)-5-formamido-4-imidazolecarboxamide (R04560, EC 2.1.2.3). Catalysed by phosphoribosylaminoimidazolecarboxamide formyltransferase / IMP cyclohydrolase: purH.
* 5'-Phosphoribosylglycinamide <=> 5'-Phosphoribosyl-N-formylglycinamide. Formate + ATP + 5'-Phosphoribosylglycinamide <=> ADP + Orthophosphate + 5'-Phosphoribosyl-N-formylglycinamide (R06974, EC 6.3.1.21). Catalysed by phosphoribosylglycinamide formyltransferase 2: purT (AAQM_0099).
* (2S,3S)-3-Hydroxy-2-methylbutanoyl-CoA <=> 2-Methylacetoacetyl-CoA. (2S,3S)-3-Hydroxy-2-methylbutanoyl-CoA + NAD+ <=> 2-Methylacetoacetyl-CoA + NADH + H+ (R04203, EC 1.1.1.35). Catalysed by 3-hydroxyacyl-CoA dehydrogenase / enoyl-CoA hydratase / 3-hydroxybutyryl-CoA epimerase: fadJ.
* (2S,3S)-3-Hydroxy-2-methylbutanoyl-CoA <=> 2-Methylbut-2-enoyl-CoA. (2S,3S)-3-Hydroxy-2-methylbutanoyl-CoA <=> 2-Methylbut-2-enoyl-CoA + H2O (R04204, EC 4.2.1.17). Catalysed by 3-hydroxyacyl-CoA dehydrogenase / enoyl-CoA hydratase / 3-hydroxybutyryl-CoA epimerase: fadJ.
* 2-Octaprenyl-6-methoxy-1,4-benzoquinone <=> 2-Octaprenyl-3-methyl-6-methoxy-1,4-benzoquinone. 2-Octaprenyl-6-methoxy-1,4-benzoquinone + S-Adenosyl-L-methionine <=> 2-Octaprenyl-3-methyl-6-methoxy-1,4-benzoquinone + S-Adenosyl-L-homocysteine (R04990). Catalysed by demethylmenaquinone methyltransferase / 2-methoxy-6-polyprenyl-1,4-benzoquinol methylase: ubiE.
* UDP-glucose <=> D-Glucose 1-phosphate. UTP + D-Glucose 1-phosphate <=> Diphosphate + UDP-glucose (R00289, EC 2.7.7.9). Catalysed by UTP--glucose-1-phosphate uridylyltransferase: galU (AAQM_0855).

## Other genes on the map
* plsX (AAQM_0335): acyl phosphate synthase [K03621; EC 2.3.1.274]

## Modules complete in this genome
* Valine/isoleucine biosynthesis, pyruvate => valine / 2-oxobutanoate => isoleucine (M00019)
* Cysteine biosynthesis, serine => cysteine (M00021)
* Shikimate pathway, phosphoenolpyruvate + erythrose-4P => chorismate (M00022)
* Tryptophan biosynthesis, chorismate => tryptophan (M00023)
* Histidine biosynthesis, PRPP => histidine (M00026)
* Pantothenate biosynthesis, valine/L-aspartate => pantothenate (M00119)
* Threonine biosynthesis, aspartate => homoserine => threonine (M00018)
* Heme biosynthesis, plants and bacteria, glutamate => heme (M00121)
* Leucine biosynthesis, 2-oxoisovalerate => 2-oxoisocaproate (M00432)
* dTDP-L-Rha biosynthesis, Glc-1P => dTDP-L-Rha (M00793)

## Related pathways
* Glycolysis / Gluconeogenesis; Citrate cycle (TCA cycle); Pentose phosphate pathway; Mycolic acid biosynthesis; Ubiquinone and other terpenoid-quinone biosynthesis; Arginine biosynthesis; Purine metabolism; Alanine, aspartate and glutamate metabolism; Glycine, serine and threonine metabolism; Monobactam biosynthesis; Cysteine and methionine metabolism; Valine, leucine and isoleucine degradation; Valine, leucine and isoleucine biosynthesis; Lysine biosynthesis; Carbapenem biosynthesis; Histidine metabolism; Tryptophan metabolism; Phenylalanine, tyrosine and tryptophan biosynthesis; Novobiocin biosynthesis; Cyanoamino acid metabolism; Starch and sucrose metabolism; Streptomycin biosynthesis; Polyketide sugar unit biosynthesis; Acarbose and validamycin biosynthesis; Glycerophospholipid metabolism; alpha-Linolenic acid metabolism; Glyoxylate and dicarboxylate metabolism; Butanoate metabolism; Riboflavin metabolism; Pantothenate and CoA biosynthesis; Porphyrin metabolism; Terpenoid backbone biosynthesis; Biosynthesis of various plant secondary metabolites
